Fatty acid biosynthesis, mitochondria in an organism or community that the file does not name
Subsystem of iLB1025 (pwendering/respiration_modelling), a genome-scale metabolic model of an organism or community that the file does not name. It holds 32 reactions and 7 genes.
The model file names no subsystems; reactions are grouped by the subsystem or pathway that their identifiers have in BiGG, VMH, KEGG or MetaCyc, so a group may be only a fragment of its pathway.

1. (3Z)-butenoyl-CoA isomerase
   3-Butenoyl-CoA => (2E)-butenoyl-CoA (Crotonyl-CoA)  (mitochondrion)
   Genes: 301332

2. 3-oxoacyl-[acyl-carrier-protein] reductase (C4:0 forming)(mitochondrial), EC 1.1.1.100
   Acetoacetyl-[acyl-carrier protein] + H+ + NADPH => (3R)-3-Hydroxybutanoyl-[acyl-carrier protein] + NADP+  (mitochondrion)
   Genes: 301512

3. 3-hydroxyacyl-[acyl-carrier-protein] dehydratase (C4:1(2E) forming)(mitochondrial)
   (3R)-3-Hydroxybutanoyl-[acyl-carrier protein] => (2E)-butenoyl-[acyl-carrier protein] + H2O  (mitochondrion)
   Genes: 303733

4. Enoyl-[acyl-carrier-protein] reductase (NADH) (C4:0 forming)(mitochondrial)
   (2E)-butenoyl-[acyl-carrier protein] + H+ + NADH => Butyryl-[acyl-carrier protein] + NAD+  (mitochondrion)
   Genes: 304487

5. 3-oxoacyl-[acyl-carrier-protein] synthase (C6:0 forming)(mitochondrial), EC 2.3.1.86
   Butyryl-[acyl-carrier protein] + H+ + Malonyl-[acyl-carrier protein] => 3-oxo-hexanoyl-[acyl carrier protein] + Acyl-carrier protein + CO2  (mitochondrion)
   Genes: 301561

6. 3-oxoacyl-[acyl-carrier-protein] reductase (C6:0 forming)(mitochondrial), EC 1.1.1.100, 2.3.1.-, 2.3.1.85
   3-oxo-hexanoyl-[acyl carrier protein] + H+ + NADPH => 3-Hydroxyhexanoyl-[acyl carrier protein] + NADP+  (mitochondrion)
   Genes: 301512

7. 3-hydroxyacyl-[acyl-carrier-protein] dehydratase (C6:1(2E) forming)(mitochondrial)
   3-Hydroxyhexanoyl-[acyl carrier protein] => H2O + (2E)-hexenoyl-[acyl-carrier protein]  (mitochondrion)
   Genes: 303733

8. Enoyl-[acyl-carrier-protein] reductase (NADH) (C6:0 forming)(mitochondrial)
   H+ + NADH + (2E)-hexenoyl-[acyl-carrier protein] => Hexanoyl-[acyl-carrier protein] (C6:0) + NAD+  (mitochondrion)
   Genes: 304487

9. 3-oxoacyl-[acyl-carrier-protein] synthase (C8:0 forming)(mitochondrial), EC 2.3.1.86
   H+ + Hexanoyl-[acyl-carrier protein] (C6:0) + Malonyl-[acyl-carrier protein] => 3-oxo-octyl-[acyl carrier protein] + Acyl-carrier protein + CO2  (mitochondrion)
   Genes: 301561

10. 3-oxoacyl-[acyl-carrier-protein] reductase (C8:0 forming)(mitochondrial), EC 1.1.1.100, 2.3.1.-, 2.3.1.85
   3-oxo-octyl-[acyl carrier protein] + H+ + NADPH => 3-hydroxyoctanoyl-[acyl carrier protein] + NADP+  (mitochondrion)
   Genes: 301512

11. 3-hydroxyacyl-[acyl-carrier-protein] dehydratase (C8:1(2E) forming)(mitochondrial)
   3-hydroxyoctanoyl-[acyl carrier protein] => H2O + (2E)-octenoyl-[acyl-carrier protein]  (mitochondrion)
   Genes: 303733

12. Enoyl-[acyl-carrier-protein] reductase (NADH) (C8:0 forming)(mitochondrial)
   H+ + NADH + (2E)-octenoyl-[acyl-carrier protein] => NAD+ + Octanoyl-[acyl-carrier protein] (C8:0)  (mitochondrion)
   Genes: 304487

13. 3-oxoacyl-[acyl-carrier-protein] synthase (C10:0 forming)(mitochondrial), EC 2.3.1.86
   H+ + Malonyl-[acyl-carrier protein] + Octanoyl-[acyl-carrier protein] (C8:0) => 3-oxo-decyl-[acyl carrier protein] + Acyl-carrier protein + CO2  (mitochondrion)
   Genes: 301561

14. 3-oxoacyl-[acyl-carrier-protein] reductase (C10:0 forming)(mitochondrial), EC 1.1.1.100, 2.3.1.-, 2.3.1.85
   3-oxo-decyl-[acyl carrier protein] + H+ + NADPH => 3-hydroxydecanoyl-[acyl carrier protein] + NADP+  (mitochondrion)
   Genes: 301512

15. 3-hydroxyacyl-[acyl-carrier-protein] dehydratase (C10:1(2E) forming)(mitochondrial)
   3-hydroxydecanoyl-[acyl carrier protein] => H2O + (2E)-decenoyl-[acyl-carrier protein]  (mitochondrion)
   Genes: 303733

16. Enoyl-[acyl-carrier-protein] reductase (NADH) (C10:0 forming)(mitochondrial)
   H+ + NADH + (2E)-decenoyl-[acyl-carrier protein] => Decanoyl-[acyl-carrier protein] + NAD+  (mitochondrion)
   Genes: 304487

17. 3-oxoacyl-[acyl-carrier-protein] synthase (C12:0 forming)(mitochondrial), EC 2.3.1.86
   Decanoyl-[acyl-carrier protein] + H+ + Malonyl-[acyl-carrier protein] => 3-oxo-dodecyl-[acyl carrier protein] + Acyl-carrier protein + CO2  (mitochondrion)
   Genes: 301561

18. 3-oxoacyl-[acyl-carrier-protein] reductase (C12:0 forming)(mitochondrial), EC 1.1.1.100, 2.3.1.-, 2.3.1.85
   3-oxo-dodecyl-[acyl carrier protein] + H+ + NADPH => 3-hydroxydodecanoyl-[acyl carrier protein] + NADP+  (mitochondrion)
   Genes: 301512

19. 3-hydroxyacyl-[acyl-carrier-protein] dehydratase (C12:1(2E) forming)(mitochondrial), EC 4.2.1.61
   3-hydroxydodecanoyl-[acyl carrier protein] => H2O + (2E)-dodecenoyl-[acyl-carrier protein]  (mitochondrion)
   Genes: 303733

20. Enoyl-[acyl-carrier-protein] reductase (NADH) (C12:0 forming)(mitochondrial)
   H+ + NADH + (2E)-dodecenoyl-[acyl-carrier protein] => Dodecanoyl-[acyl-carrier protein] + NAD+  (mitochondrion)
   Genes: 304487

21. 3-oxoacyl-[acyl-carrier-protein] synthase (C14:0 forming)(mitochondrial), EC 2.3.1.86
   Dodecanoyl-[acyl-carrier protein] + H+ + Malonyl-[acyl-carrier protein] => 3-oxo-tetradecyl-[acyl carrier protein] + Acyl-carrier protein + CO2  (mitochondrion)
   Genes: 301561

22. 3-oxoacyl-[acyl-carrier-protein] reductase (C14:0 forming)(mitochondrial), EC 1.1.1.100, 2.3.1.-, 2.3.1.85
   3-oxo-tetradecyl-[acyl carrier protein] + H+ + NADPH => 3-hydroxytetradecanoyl-[acyl carrier protein] + NADP+  (mitochondrion)
   Genes: 301512

23. 3-hydroxyacyl-[acyl-carrier-protein] dehydratase (C14:1(2E) forming)(mitochondrial), EC 4.2.1.61
   3-hydroxytetradecanoyl-[acyl carrier protein] => H2O + (2E)-tetradecenoyl-[acyl-carrier protein]  (mitochondrion)
   Genes: 303733

24. Enoyl-[acyl-carrier-protein] reductase (NADH) (C14:0 forming)(mitochondrial)
   H+ + NADH + (2E)-tetradecenoyl-[acyl-carrier protein] => Myristoyl-[acyl-carrier protein] (C14:0) + NAD+  (mitochondrion)
   Genes: 304487

25. 3-oxoacyl-[acyl-carrier-protein] synthase (C16:0 forming)(mitochondrial), EC 2.3.1.86
   H+ + Malonyl-[acyl-carrier protein] + Myristoyl-[acyl-carrier protein] (C14:0) => 3-oxo-hexadecanoyl-[acyl carrier protein] + Acyl-carrier protein + CO2  (mitochondrion)
   Genes: 301561

26. 3-oxoacyl-[acyl-carrier-protein] reductase (C16:0 forming)(mitochondrial), EC 1.1.1.100, 2.3.1.-, 2.3.1.85
   3-oxo-hexadecanoyl-[acyl carrier protein] + H+ + NADPH => (3R)-3-Hydroxypalmitoyl-[acyl-carrier protein] + NADP+  (mitochondrion)
   Genes: 301512

27. 3-hydroxyacyl-[acyl-carrier-protein] dehydratase (C16:1(2E) forming)(mitochondrial), EC 4.2.1.61
   (3R)-3-Hydroxypalmitoyl-[acyl-carrier protein] => H2O + (2E)-hexadecenoyl-[acyl-carrier protein]  (mitochondrion)
   Genes: 303733

28. Enoyl-[acyl-carrier-protein] reductase (NADH) (C16:0 forming)(mitochondrial)
   H+ + NADH + (2E)-hexadecenoyl-[acyl-carrier protein] => NAD+ + Palmitoy-[acyl-carrier protein] (C16:0)  (mitochondrion)
   Genes: 304487

29. fatty-acyl-ACP hydrolase (n-C16:0)
   H2O + Palmitoy-[acyl-carrier protein] (C16:0) => Acyl-carrier protein + H+ + Hexadecanoate (C16:0)  (mitochondrion)
   Genes: 306188

30. long-chain acyl-CoA synthetase (16:0)
   ATP + CoA + Hexadecanoate (C16:0) => AMP + Palmitoyl-CoA (C16:0) + Diphosphate  (mitochondrion)
   Genes: 311515

31. Proteolysis of btnccp, mitochondria
   Holo-[carboxylase] + H2O => Apo-[carboxylase] (no lys residue) + Biocytin  (mitochondrion)

32. accp formation, mitochondria
   Apo-[carboxylase] (no lys residue) + L-Lysine => Apo-[carboxylase] + H2O + H+  (mitochondrion)

Genes: 301332, 301512, 303733, 304487, 301561, 306188, 311515